Cardiolipin Biosynthesis CL(14:1(11Z)/14:1(11Z)/14:1(9Z)/26:0) (SMP0008496, PW009354)

Organism: Saccharomyces cerevisiae
Category: Metabolic

Summary:
The biosynthesis of cardiolipin (CL) begins in the endoplasmic reticulum. Glycerone phosphate interacts with an NADPH resulting in the release of NADP and glycerol 3-phosphate. Glycerol 3-phosphate reacts with glycerol-3-phosphate O-acyltransferase resulting in the release of 1-acyl-sn-glycerol 3-phosphate (lysophosphatidic acid or LysoPA). The resulting compound reacts with an acyl-CoA via lysophosphatidate acyltransferase, resulting in the release of a phosphatidic acid (PA or 1,2-diacyl-sn-glycerol 3-phosphate). Phosphatidic acid is transported to the mitochondrial outer membrane. Once in, it gets transported into the mitochondrial inner membrane. The phosphatidic acid reacts with cytidine triphosphate through a phosphatidate cytidyltransferase resulting in the release of a CDP-diacylglycerol (CDP-DG). The resulting compound reacts with a glycerol 3-phosphate through a CDP-diacylglycerol-glycerol-3-phosphate 3-phosphatidyltransferase resulting in the release of cytidine monophosphate and phosphatidylglycerophosphate (PGP). PGP reacts with phosphatidylglycerophosphatase GEP4 resulting in the release of phosphatidylglycerol (PG). PG reacts with a CDP-DG through a cardiolipin synthase resulting in the release of CL and cytidine monophosphate. Cardiolipin remodelling begins with the removal of an acyl chain to form 1-monolysocardiolipin (1-MLCL) via the lipase Cld1p. This is followed by the enzyme Taz1p transferring an acyl chain from a phospholipid (e.g. phosphatidylcholine) to reform cardiolipin.

Reactions and transport:
1. Hydrogen Ion + Glycerone phosphate + NADPH => NADP + Glycerol 3-phosphate
2. (2E)-Hexadecenoyl-CoA + Glycerol 3-phosphate => Coenzyme A + 1-palmitoylglycerol 3-phosphate; catalysed by Glycerol-3-phosphate O-acyltransferase (GPT2, SCT1)
3. Palmityl-CoA + 1-palmitoylglycerol 3-phosphate => Coenzyme A + PA(14:1(11Z)/14:1(11Z)); catalysed by oleoyl-CoA: lysophosphatidate acyltransferase (LOA1, ALE1, TGL4, SLC1, TGL5)
4. Transport: PA(14:1(11Z)/14:1(11Z)) [Mitochondrial Outer Membrane] => PA(14:1(11Z)/14:1(11Z)) [Inner Membrane]; transporter: Ups1/Mdm35p heterodimer (UPS1, MDM35)
5. Transport: PA(14:1(11Z)/14:1(11Z)) [Endoplasmic Reticulum] => PA(14:1(11Z)/14:1(11Z)) [Mitochondrial Outer Membrane]; transporter: ERMES COMPLEX (MMM1, MDM12, MDM10, MDM34)
6. Cytidine triphosphate + PA(14:1(11Z)/14:1(11Z)) + Hydrogen Ion => Pyrophosphate + CDP-DG(14:1(11Z)/14:1(11Z)); catalysed by Phosphatidate cytidylyltransferase (CDS1, TAM41); EC 2.7.7.41
7. CDP-DG(14:1(11Z)/14:1(11Z)) + Glycerol 3-phosphate => Cytidine monophosphate + PGP(16:0/16:0) + Hydrogen Ion; catalysed by CDP-diacylglycerol--glycerol-3-phosphate 3-phosphatidyltransferase (PGS1); EC 2.7.8.5
8. Water + PGP(16:0/16:0) => PG(16:0/16:0) + Phosphate; catalysed by Phosphatidylglycerophosphatase GEP4, mitochondrial (GEP4); EC 3.1.3.27
9. PG(16:0/16:0) + CDP-DG(14:1(9Z)/26:0) => Cytidine monophosphate + Hydrogen Ion + CL(14:1(11Z)/14:1(11Z)/14:1(9Z)/26:0); catalysed by Cardiolipin synthase (CMP-forming) (CRD1); EC 2.7.8.41
10. CL(14:1(11Z)/14:1(11Z)/14:1(9Z)/26:0) => CL(14:1(11Z)/14:1(11Z)/14:1(9Z)/26:0) (the change is not specified)
11. CL(14:1(11Z)/14:1(11Z)/14:1(9Z)/26:0) => 1-MLCL(0:0/16:0/16:0/16:0); catalysed by lipase Cldp1 (CENPK1137D_3078)
12. 1-MLCL(0:0/16:0/16:0/16:0) => 2-MLCL(16:0/16:0/16:0/0:0)
13. 2-MLCL(16:0/16:0/16:0/0:0) => 2-MLCL(16:0/16:0/16:0/0:0) (the change is not specified)
14. 2-MLCL(16:0/16:0/16:0/0:0) => CL(14:1(11Z)/14:1(11Z)/14:1(9Z)/26:0); catalysed by transacylase Taz1p (CENPK1137D_1833)

Proteins:
Glycerol-3-phosphate O-acyltransferase 2 (GPT2, P36148); Glycerol-3-phosphate O-acyltransferase 1 (SCT1, P32784); acyl-CoA:lyso-phospholipid acyltransferase (ALE1, Q08548); Probable 1-acyl-sn-glycerol-3-phosphate acyltransferase (SLC1, P33333); Lipase 4 (TGL4, P36165); Lysophosphatidic acid:oleoyl-CoA acyltransferase 1 (LOA1, Q06508); Lipase 5 (TGL5, Q12043); CDP-diacylglycerol--glycerol-3-phosphate 3-phosphatidyltransferase (PGS1, P25578); Phosphatidate cytidylyltransferase, mitochondrial (TAM41, P53230); Phosphatidylglycerophosphatase GEP4, mitochondrial (GEP4, P38812); Protein UPS1, mitochondrial (UPS1, Q05776); Mitochondrial distribution and morphology protein 34 (MDM34, P53083); Phosphatidate cytidylyltransferase (CDS1, P38221); Mitochondrial distribution and morphology protein 35 (MDM35, O60200); Maintenance of mitochondrial morphology protein 1 (MMM1, P41800); Mitochondrial distribution and morphology protein 10 (MDM10, P18409); Mitochondrial distribution and morphology protein 12 (MDM12, Q92328); Cardiolipin synthase (CMP-forming) (CRD1, Q07560); lipase Cldp1 (CENPK1137D_3078, N1P9W4); transacylase Taz1p (CENPK1137D_1833, N1NWI7)

Metabolites:
(2E)-Hexadecenoyl-CoA; 1-MLCL(0:0/16:0/16:0/16:0); 1-palmitoylglycerol 3-phosphate; 2-MLCL(16:0/16:0/16:0/0:0); CDP-DG(14:1(11Z)/14:1(11Z)); CDP-DG(14:1(9Z)/26:0); CL(14:1(11Z)/14:1(11Z)/14:1(9Z)/26:0); Coenzyme A; Cytidine monophosphate; Cytidine triphosphate; Glycerol 3-phosphate; Glycerone phosphate; Hydrogen Ion; NADP; NADPH; PA(14:1(11Z)/14:1(11Z)); PG(16:0/16:0); PGP(16:0/16:0); Palmityl-CoA; Phosphate; Pyrophosphate; Water